Reactions with no subsystem in Mycobacterium abscessus subsp bolletii 50594
Subsystem of AGORA2 Mycobacterium abscessus subsp bolletii 50594, a genome-scale metabolic model of Mycobacterium abscessus subsp bolletii 50594, version 2.01. It holds 1 reaction.

1. bio1
   0.0079397 10-Formyltetrahydrofolate + 0.0079397 2-Demethylmenaquinone 8 + 0.0079397 5-Methyltetrahydrofolate + 0.0079397 acyl carrier protein + 0.0018061 Peptidoglycan polymer (n subunits) + 0.0079397 Adenosylcobalamin + 0.0018061 Anteisoheptadecanoyllipoteichoic acid (n=24), linked, unsubstituted + 0.0018061 Anteisoheptadecanoyllipoteichoic acid (n=24), linked, N-acetyl-D-glucosamine + 0.0018061 Anteisoheptadecanoyllipoteichoic acid (n=24), linked, D-alanine substituted + 0.0018061 Anteisoheptadecanoyllipoteichoic acid (n=24), linked, glucose substituted + 0.26756 L-alanine + 0.0079397 S-Adenosyl-L-methionine + 0.1934 L-arginine + 0.14833 L-asparagine + 0.14833 L-aspartate + 41.2914 ATP + 0.0079397 calcium(2+) + 0.0079397 Chloride + 0.0085871 cardiolipin (tetraoctadecanoyl, n-C18:0) + 0.0085871 cardiolipin (14-methyl-hexadecanoyl, anteiso-C17) + 0.0085871 cardiolipin (15-methyl-hexadecanoyl, iso-C17) + 0.0079397 CoA + 0.0079397 Co2+ + 0.026124 CTP + 0.0079397 Cu2+ + 0.056954 L-cysteine + 0.0096193 dATP + 0.01725 dCTP + 0.01725 dGTP + DNA replication + 0.0096193 dTTP + 0.0079397 FAD + 0.0079397 Fe2+ + 0.0079397 Fe3+ + 0.261 L-glutamine + 0.261 L-glutamate + 0.40933 Glycine + 0.0018061 glycerol teichoic acid (n=45), linked, unsubstituted + 0.0018061 glycerol teichoic acid (n=45), linked, D-ala substituted + 0.0018061 glycerol teichoic acid (n=45), linked, glucose substituted + 0.0079397 Reduced glutathione + 0.042403 GTP + 41.257 H+ + 0.081948 L-histidine + 0.0018061 Isoheptadecanoyllipoteichoic acid (n=24), linked, unsubstituted + 0.0018061 Isoheptadecanoyllipoteichoic acid (n=24), linked, N-acetyl-D-glucosamine + 0.0018061 Isoheptadecanoyllipoteichoic acid (n=24), linked, D-alanine substituted + 0.0018061 Isoheptadecanoyllipoteichoic acid (n=24), linked, glucose substituted + 0.27043 L-isoleucine + 0.0079397 potassium + 0.34746 L-leucine + 0.3237 L-lysine + 0.1135 L-methionine + 0.0079397 magnesium + 0.0079397 Mn2+ + 0.0079397 Menaquinone 8 + 0.0079397 NAD+ + 0.0079397 NADP+ + 0.0085871 phosphatidylethanolamine (dioctadecanoyl, n-C18:0) + 0.0085871 Phosphatidylethanolamine (14-methyl-hexadecanoyl, anteiso-C17) + 0.0085871 Phosphatidylethanolamine (15-methyl-hexadecanoyl, iso-C17) + 0.0085871 Phosphatidylglycerol (dioctadecanoyl, n-C18:0) + 0.0085871 Phosphatidylglycerol (14-methyl-hexadecanoyl, anteiso-C17) + 0.0085871 Phosphatidylglycerol (15-methyl-hexadecanoyl, iso-C17) + 0.17619 L-phenylalanine + 0.0079397 Protoheme + 0.16103 L-proline + Protein biosynthesis + 0.0079397 Putrescine + 0.0079397 Pyridoxal 5-phosphate + 0.0079397 Ubiquinone-8 + 0.0079397 Riboflavin + RNA transcription + 0.21675 L-serine + 0.0079397 Siroheme + 0.0079397 sulfate + 0.0079397 Spermidine + 0.0018061 Stearoyllipoteichoic acid (n=24), linked, unsubstituted + 0.0018061 Stearoyllipoteichoic acid (n=24), linked, N-acetyl-D-glucosamine + 0.0018061 Stearoyllipoteichoic acid (n=24), linked, D-alanine substituted + 0.0018061 Stearoyllipoteichoic acid (n=24), linked, glucose substituted + 0.0018061 minor teichoic acid (acetylgalactosamine glucose phosphate, n=30) + 0.0079397 5,6,7,8-Tetrahydrofolate + 0.0079397 Thiamine diphosphate + 0.18684 L-threonine + 0.054496 L-tryptophan + 0.11104 L-tyrosine + 0.0018061 Undecaprenyl diphosphate + 0.028225 UTP + 0.30772 L-valine + 0.0079397 Zinc -> 0.0072242 Peptidoglycan polymer (n-1 subunits) + 41.257 ADP + 0.0079397 apoprotein + Produced biomass + 0.0079397 Cobinamide + 0.0079397 5,6-Dimethylbenzimidazole + 45.354 H2O + 41.2491 phosphate + 0.18488 Diphosphate  (cytoplasm)